Glutamate metabolism in Porphyromonadaceae nov ERR2221202
Subsystem of AGORA2 Porphyromonadaceae nov ERR2221202, a genome-scale metabolic model of Porphyromonadaceae nov ERR2221202, version 2.01. It holds 6 reactions and 10 genes.
Reactions are grouped by the subsystem they have in other AGORA2 strains.

1. glutamate racemase (GLUR), EC 5.1.1.3
   D-Glutamate <-> L-glutamate  (cytoplasm)
   Genes: ERR2221202.contigs.RAST.CDS.951

2. Glutamine Synthetase (GLNS), EC 6.3.1.2
   ATP + L-glutamate + Ammonium -> ADP + L-glutamine + H+ + phosphate  (cytoplasm)
   Genes: ERR2221202.contigs.RAST.CDS.2175

3. glutaminase (GLUN), EC 1.4.1.13, 1.4.7.1, 3.5.1.2, 3.5.1.38, 4.3.3.6, 6.3.4.2, 6.3.5.2, 6.3.5.4, 6.3.5.5
   L-glutamine + H2O -> L-glutamate + Ammonium  (cytoplasm)
   Genes: ERR2221202.contigs.RAST.CDS.1424 or ERR2221202.contigs.RAST.CDS.2219

4. Glutamate Decarboxylase (GLUDC), EC 4.1.1.15
   L-glutamate + H+ -> 4-Aminobutanoate + CO2  (cytoplasm)
   Genes: ERR2221202.contigs.RAST.CDS.1425

5. glutamate dehydrogenase (NADP) (GLUDy), EC 1.4.1.4
   L-glutamate + H2O + NADP+ <-> 2-Oxoglutarate + H+ + NADPH + Ammonium  (cytoplasm)
   Genes: ERR2221202.contigs.RAST.CDS.1349 or ERR2221202.contigs.RAST.CDS.2067

6. L-Glutamate:NADP+ oxidoreductase (transaminating) (GLUOX), EC 1.4.1.13
   2 L-glutamate + NADP+ <-> 2-Oxoglutarate + L-glutamine + H+ + NADPH  (cytoplasm)
   Genes: unknown gene and (ERR2221202.contigs.RAST.CDS.2697 or ERR2221202.contigs.RAST.CDS.963 or ERR2221202.contigs.RAST.CDS.962)